One subsystem of Bquint_GEM (Emigarsan/Bartonella_analysis), a genome-scale metabolic model of Bartonella quintana str. Toulouse: 5 reactions and 5 genes.
The model file names no subsystems; reactions are grouped by the subsystem or pathway that their identifiers have in BiGG, VMH, KEGG or MetaCyc, so a group may be only a fragment of its pathway.

1. Nicotinamide amidohydrolase, EC 3.5.1.19, 3.5.1.4
   H2O + Nicotinamide → NH3 + Niacin  (cytosol_0)
   Genes: 283165.10.peg.1054
   Rhea 14546, 14548; KEGG R01268; MetaNetX MNXR101977

2. Nicotinate D ribonucleotide diphosphate phosphoribosyltransferase, EC 2.4.2.11
   H2O + ATP + PRPP + Niacin → ADP + Phosphate + PPi + Nicotinate ribonucleotide + H+  (cytosol_0)
   Genes: 283165.10.peg.102
   Rhea 13396, 36166; KEGG R01724; MetaNetX MNXR101909, MNXR101910

3. ATP:nicotinamide-nucleotide adenylyltransferase, EC 2.7.7.1, 2.7.7.18
   ATP + Nicotinate ribonucleotide → PPi + Deamido-NAD  (cytosol_0)
   Genes: 283165.10.peg.188
   Rhea 22861, 22863; KEGG R03005; MetaNetX MNXR101978

4. deamido NAD plus ammonia ligase AMP forming, EC 6.3.1.5, 6.3.5.1
   ATP + NH3 + Deamido-NAD → NAD + PPi + AMP + 2 H+  (cytosol_0)
   Genes: 283165.10.peg.808
   Rhea 21189, 21191; KEGG R00189; MetaNetX MNXR101897

5. ATP:NAD+ 2'-phosphotransferase, EC 2.7.1.23
   ATP + NAD ⇌ NADP + ADP + H+  (cytosol_0)
   Genes: 283165.10.peg.805
   Rhea 18632, 18630; KEGG R00104; MetaNetX MNXR101882

Genes: 283165.10.peg.1054, 283165.10.peg.188, 283165.10.peg.805, 283165.10.peg.808, 283165.10.peg.102

Subsystem: Nicotinate and nicotinamide metabolism